One subsystem of AGORA 1.03 Bacillus timonensis 10403023, a genome-scale metabolic model of Bacillus timonensis 10403023: 13 reactions and 22 genes.

1. Acetyl Coenzyme A C-Acetyltransferase, EC 2.3.1.9
   2 Acetyl-CoA <-> Acetoacetyl-CoA + CoA  (cytosol)
   Genes: g.23344.CDS.2077 or (g.23344.CDS.1062 or g.23344.CDS.2073 or g.23344.CDS.2407 or g.23344.CDS.2965 or g.23344.CDS.3889 or g.23344.CDS.1599 or g.23344.CDS.4074) or (g.23344.CDS.2073 or g.23344.CDS.1062 or g.23344.CDS.3889 or g.23344.CDS.2407 or g.23344.CDS.2965 or g.23344.CDS.4074 or g.23344.CDS.1599)

2. anthranilate synthase, EC 4.1.3.27
   chorismate + L-glutamine -> anthranilate + L-glutamate(1-) + H+ + pyruvate  (cytosol)
   Genes: ((g.23344.CDS.4311 or g.23344.CDS.4005) and g.23344.CDS.4035) or g.23344.CDS.1772

3. anthranilate phosphoribosyltransferase, EC 2.4.2.18
   anthranilate + 5-Phospho-alpha-D-ribose 1-diphosphate -> Diphosphate + N-(5-Phospho-D-ribosyl)anthranilate  (cytosol)
   Genes: g.23344.CDS.4132

4. phosphoribosylanthranilate isomerase, EC 5.3.1.24
   N-(5-Phospho-D-ribosyl)anthranilate <-> 1-(2-Carboxyphenylamino)-1-deoxy-D-ribulose 5-phosphate  (cytosol)
   Genes: g.23344.CDS.4665

5. indole-3-glycerol-phosphate synthase, EC 4.1.1.48
   1-(2-Carboxyphenylamino)-1-deoxy-D-ribulose 5-phosphate + H+ -> C-(3-Indolyl)-glycerol 3-phosphate + CO2 + H2O  (cytosol)
   Genes: g.23344.CDS.4575

6. tryptophan synthase (indoleglycerol phosphate), EC 4.2.1.20
   C-(3-Indolyl)-glycerol 3-phosphate + L-serine -> Glyceraldehyde 3-phosphate + H2O + L-tryptophan  (cytosol)
   Genes: (g.23344.CDS.4124 and g.23344.CDS.4580) or g.23344.CDS.3457

7. Tryptophanase (L-tryptophan) irreversible
   H2O + L-tryptophan -> Indole + Ammonium + pyruvate  (cytosol)
   Genes: g.23344.CDS.3908

8. tryptophan synthase (indole), EC 4.2.1.122, 4.2.1.20
   Indole + L-serine -> H2O + L-tryptophan  (cytosol)
   Genes: (g.23344.CDS.4580 and g.23344.CDS.4124) or g.23344.CDS.3457

9. L-Tryptophan:Oxygen 2, 3-Oxidoreductase (Decyclizing), EC 1.13.11.11, 1.13.11.52
   O2 + L-tryptophan -> N-formyl-L-kynurenine  (cytosol)
   Genes: g.23344.CDS.2346 or g.23344.CDS.2346

10. N-Formyl-L-Kynurenine Amidohydrolase, EC 3.5.1.9
   N-formyl-L-kynurenine + H2O -> L-kynurenine + Formate + H+  (cytosol)
   Genes: g.23344.CDS.4194

11. tryptophan synthase (indoleglycerol phosphate), EC 4.1.2.8, 4.2.1.20
   C-(3-Indolyl)-glycerol 3-phosphate -> Glyceraldehyde 3-phosphate + Indole  (cytosol)
   Genes: (g.23344.CDS.4124 and g.23344.CDS.4580) or g.23344.CDS.3457

12. anthranilate synthase 2, EC 4.1.3.27
   chorismate + Ammonium -> anthranilate + H2O + H+ + pyruvate  (cytosol)
   Genes: ((g.23344.CDS.4311 or g.23344.CDS.4005) and g.23344.CDS.4035) or g.23344.CDS.1772

13. 3-Hydroxy-L-Kynurenine Hydrolase, EC 3.7.1.3
   H2O + 3-hydroxy-L-kynurenine -> 3-hydroxyanthranilate + L-alanine  (cytosol)
   Genes: g.23344.CDS.1853

Subsystem: Tryptophan metabolism